One subsystem of Model Exported from COBRA Toolbox (emilpaulitz/PCM), a genome-scale metabolic model of an organism or community that the file does not name: 8 reactions and 2 genes.

1. ATP:pyridoxal 5'-phosphotransferase, EC 2.7.1.35
   Adenosine 5-triphosphate + H+, proton + Pyridoxal + 0.44804 prot_standard -> Adenosine 5-diphosphate + Pyridoxal phosphate  (chloroplast)
   Rhea 10224, 10225; KEGG R00174; MetaNetX MNXR103361
   Note: Imported from aragem model, gpr from Uniprot

2. pyridoxamine-5'-phosphate:oxygen oxidoreductase (deaminating), EC 1.4.3.5
   H2O, water + O2, oxygen + H+, proton + Pyridoxamine phosphate + 0.499798 prot_Q9LTX3 -> Pyridoxal phosphate + Hydrogen peroxide + Ammonia  (chloroplast)
   Genes: At5g49970
   Rhea 15817, 15818; KEGG R00277; MetaNetX MNXR103355
   Note: Imported from aragem model, gpr from Uniprot

3. pyridoxine 5'-phosphate:oxygen oxidoreductase, EC 1.4.3.5
   O2, oxygen + Pyridoxine phosphate + 0.499798 prot_Q9LTX3 -> Pyridoxal phosphate + Hydrogen peroxide  (chloroplast)
   Genes: At5g49970
   Rhea 15149, 15150; KEGG R00278; MetaNetX MNXR102438
   Note: Imported from aragem model, gpr from Uniprot

4. pyridoxine:NADP+ 4-oxidoreductase, EC 1.1.1.65
   NADP+ + Pyridoxine + 3.7271 prot_Q56Y42 -> NADPH + H+, proton + Pyridoxal  (chloroplast)
   Genes: At5g53580
   Rhea 16129, 16130; KEGG R01708; MetaNetX MNXR103366
   Note: Imported from aragem model, gpr from Uniprot

5. pyridoxine:NADP+ 4-oxidoreductase (reversible), EC 1.1.1.65
   NADPH + H+, proton + Pyridoxal + 0.756709 prot_Q56Y42 -> NADP+ + Pyridoxine  (chloroplast)
   Genes: At5g53580
   Rhea 16129, 16130; KEGG R01708; MetaNetX MNXR103366
   Note: Imported from aragem model, gpr from Uniprot

6. ATP:pyridoxine 5'-phosphotransferase, EC 2.7.1.35
   Adenosine 5-triphosphate + H+, proton + Pyridoxine + 0.44804 prot_standard -> Adenosine 5-diphosphate + Pyridoxine phosphate  (chloroplast)
   Rhea 25108, 25109; KEGG R01909; MetaNetX MNXR103362
   Note: Imported from aragem model, gpr from Uniprot

7. pyridoxine-5'-phosphate phosphohydrolase, EC 3.1.3.74
   H2O, water + Pyridoxine phosphate + 0.44804 prot_standard -> Orthophosphate + 2 H+, proton + Pyridoxine  (chloroplast)
   Rhea 25112, 25113; KEGG R01911; MetaNetX MNXR102440
   Note: Imported from aragem model, gpr from Uniprot

8. ATP:pyridoxal 5'-phosphotransferase, EC 2.7.1.35
   Adenosine 5-triphosphate + H+, proton + Pyridoxamine + 0.44804 prot_standard -> Adenosine 5-diphosphate + Pyridoxamine phosphate  (chloroplast)
   Rhea 25104, 25105; KEGG R02493; MetaNetX MNXR103357
   Note: Imported from aragem model, gpr from Uniprot

Genes: At5g49970, At5g53580

Subsystem: MetaCyc:pyridoxal 5'-phosphate salvage II (plants)